Organism: Mus musculus
Category: Metabolic
Propagated by homology from PW036099

Description:
A triglyceride (TG, triacylglycerol, TAG, or triacylglyceride) is an ester derived from glycerol and three fatty acids. Triglycerides are the main constituents of body fat in humans and other animals, as well as vegetable fat. They are also present in the blood to enable the bidirectional transference of adipose fat and blood glucose from the liver, and are a major component of human skin oils. (Wikipedia) De novo biosynthesis of triglycerides is also known as the phosphatidic acid pathway, and it is mainly associated with the liver and adipose tissue. All membrane-localized enzymes are coloured dark green in the image. First, dihydroxyacetone phosphate (or glycerone phosphate) from glycolysis is used by the cytosolic enzyme glycerol-3-phosphate dehydrogenase [NAD(+)] to synthesize sn-glycerol 3-phosphate. Second, the mitochondrial outer membrane enzyme glycerol-3-phosphate acyltransferase esterifies an acyl-group to the sn-1 position of sn-glycerol 3-phosphate to form 1-acyl-sn-glycerol 3-phosphate (lysophosphatidic acid or LPA). The next three steps are localized to the endoplasmic reticulum membrane. The enzyme 1-acyl-sn-glycerol-3-phosphate acyltransferase converts LPA into phosphatidic acid (1,2-diacyl-sn-glycerol 3-phosphate) by esterifying an acyl-group to the sn-2 position of the glycerol backbone. Next, magnesium-dependent phosphatidate phosphatase catalyzes the conversion of phosphatidic acid into diacylglycerol. Last, the enzyme diacylglycerol O-acyltransferase synthesizes triacylglycerol from diacylglycerol and a fatty acyl-CoA.

Proteins:
Glycerol-3-phosphate dehydrogenase [NAD(+)], cytoplasmic (Gpd1, P13707); Glycerol-3-phosphate dehydrogenase [NAD(+)], cytoplasmic (Gpd1, Q5DTS5); Glycerol-3-phosphate acyltransferase; 1-acyl-sn-glycerol-3-phosphate acyltransferase

Genes in the diagram:
Gpam, Agpat1, Lpin1, Dgat1

Metabolites:
Adrenoyl-CoA; Coenzyme A; DG(20:3(8Z,11Z,14Z)/22:4(7Z,10Z,13Z,16Z)/0:0); Dihomo-γ-Linolenoyl-CoA; Dihydroxyacetone phosphate; Glycerol 3-phosphate; Hydrogen Ion; LysoPA(20:3(8Z,11Z,14Z)/0:0); NAD; NADH; PA(20:3(8Z,11Z,14Z)/22:4(7Z,10Z,13Z,16Z)); Phosphate; TG(20:3(8Z,11Z,14Z)/22:4(7Z,10Z,13Z,16Z)/18:3(9Z,12Z,15Z)); Water; α-Linolenoyl-CoA

Reactions among these elements:
1. Dihydroxyacetone phosphate + NADH => Glycerol 3-phosphate + NAD; enzyme: Glycerol-3-phosphate dehydrogenase [NAD(+)], cytoplasmic (Gpd1)
2. Dihomo-γ-Linolenoyl-CoA + Glycerol 3-phosphate => Coenzyme A + LysoPA(20:3(8Z,11Z,14Z)/0:0); enzyme: Glycerol-3-phosphate acyltransferase (Gpam)
3. LysoPA(20:3(8Z,11Z,14Z)/0:0) + Adrenoyl-CoA => Coenzyme A + PA(20:3(8Z,11Z,14Z)/22:4(7Z,10Z,13Z,16Z)); enzyme: 1-Acyl-sn-glycerol-3-phosphate acyltransferase (Agpat2)
4. PA(20:3(8Z,11Z,14Z)/22:4(7Z,10Z,13Z,16Z)) + Water => DG(20:3(8Z,11Z,14Z)/22:4(7Z,10Z,13Z,16Z)/0:0) + Phosphate; enzyme: Phosphatidate phosphatase (Lpin1)
5. DG(20:3(8Z,11Z,14Z)/22:4(7Z,10Z,13Z,16Z)/0:0) + α-Linolenoyl-CoA => TG(20:3(8Z,11Z,14Z)/22:4(7Z,10Z,13Z,16Z)/18:3(9Z,12Z,15Z)) + Coenzyme A; enzyme: Diacylglycerol O-acyltransferase

Pathway: De Novo Triacylglycerol Biosynthesis TG(20:3(8Z,11Z,14Z)/22:4(7Z,10Z,13Z,16Z)/18:3(9Z,12Z,15Z)) (PW143217)